Lysine degradation in an organism or community that the file does not name
Subsystem of Burkholderia_SEED_model (YongNie-PKU/GSMM-models), a genome-scale metabolic model of an organism or community that the file does not name. It holds 9 reactions and 14 genes.
The model file names no subsystems; reactions are grouped by the subsystem or pathway that their identifiers have in BiGG, VMH, KEGG or MetaCyc, so a group may be only a fragment of its pathway.

- 2-Oxo-6-aminocaproate → H2O + H+ + delta1-Piperideine-2-carboxylate in the cytosol_0. 6-Amino-2-oxohexanoate cyclation, encoded by unknown gene.
- NADH + H+ + Crotonyl-CoA → NAD + Butyryl-CoA in the cytosol_0. Butanoyl-CoA:(acceptor) 2,3-oxidoreductase (EC 1.3.1.44, 1.3.8.1), encoded by (ABE28743.1 or ABE34426.1 or ABE36330.1 or ABE36502.1 or ABE36028.1) or (ABE36132.1 or ABE33259.1).
- S-Adenosyl-L-methionine + Protein lysine ⇌ S-Adenosyl-homocysteine + H+ + Protein N6-methyl-L-lysine in the cytosol_0. rxn06515 (EC 2.1.1.43, 2.1.1.59, 2.1.1.60), encoded by ABE31975.1.
- S-Adenosyl-L-methionine + Protein N6,N6-dimethyl-L-lysine ⇌ S-Adenosyl-homocysteine + Protein N6,N6,N6-trimethyl-L-lysine in the cytosol_0. S-Adenosyl-L-methionine:cytochrome-c-L-lysine N6-methyltransferase (EC 2.1.1.43, 2.1.1.59, 2.1.1.60), encoded by ABE31975.1.
- S-Adenosyl-L-methionine + Protein N6-methyl-L-lysine ⇌ S-Adenosyl-homocysteine + H+ + Protein N6,N6-dimethyl-L-lysine in the cytosol_0. S-Adenosyl-L-methionine:cytochrome-c-L-lysine N6-methyltransferase (EC 2.1.1.43, 2.1.1.59, 2.1.1.60), encoded by ABE31975.1.
- H2O + NADP + Lysopine ⇌ NADPH + Pyruvate + L-Lysine + H+ in the cytosol_0. N2 D 1 carboxylethyl L lysine NADP plus oxidoreductase L lysine forming (EC 1.5.1.16), encoded by ABE29017.1.
- L-Lysine + H+ → CO2 + Cadaverine in the cytosol_0. L lysine carboxy lyase cadaverine forming (EC 4.1.1.18), encoded by ABE29508.1.
- L-Lysine ⇌ D-Lysine in the cytosol_0. lysine racemase (EC 5.1.1.5, 5.1.1.9), encoded by ABE36203.1 or ABE30695.1 or ABE31563.1.
- D-Lysine ⇌ 2,5-Diaminohexanoate in the cytosol_0. D-2,6-Diaminohexanoic acid 5,6-aminomutase (EC 5.4.3.4), encoded by ABE32049.1.

Genes: ABE29508.1, ABE28743.1, ABE34426.1, ABE36330.1, ABE36502.1, ABE36028.1, ABE36132.1, ABE33259.1, ABE31975.1, ABE32049.1, ABE36203.1, ABE30695.1, ABE31563.1, ABE29017.1